Cofactor and Prosthetic Group Biosynthesis in an organism or community that the file does not name
Subsystem of SRR9205966.asm1 (Gibbons-Lab/2021_microbiome_course_data), a genome-scale metabolic model of an organism or community that the file does not name. It holds 90 reactions and 77 genes.
The model file names no subsystems; reactions are grouped by the subsystem or pathway that their identifiers have in BiGG, VMH, KEGG or MetaCyc, so a group may be only a fragment of its pathway.

- 4-amino-4-deoxychorismate -> 4-Aminobenzoate + H+ + Pyruvate in the cytosol. 4-aminobenzoate synthase (EC 4.1.3.38), encoded by k141_43_104 or k141_70_6.
- 4-Aminobenzoate + 6-hydroxymethyl-dihydropterin pyrophosphate -> Dihydropteroate + Diphosphate in the cytosol. Dihydropteroate synthase (EC 2.5.1.15), encoded by k141_49_204.
- ATP + Dihydropteroate + L-Glutamate -> ADP + 7,8-Dihydrofolate + H+ + Phosphate in the cytosol. Dihydrofolate synthase (EC 6.3.2.12, 6.3.2.17), encoded by k141_57_47.
- 7,8-Dihydrofolate + H+ + NADPH <-> NADP+ + 5,6,7,8-Tetrahydrofolate in the cytosol. Dihydrofolate reductase (EC 1.5.1.3), encoded by k141_1_100 or k141_1_101 or k141_47_57 or k141_49_204.
- Glyceraldehyde 3-phosphate + H+ + Pyruvate -> CO2 + 1-deoxy-D-xylulose 5-phosphate in the cytosol. 1-deoxy-D-xylulose 5-phosphate synthase (EC 2.2.1.7), encoded by k141_64_185.
- 1-deoxy-D-xylulose 5-phosphate + H+ + NADPH -> 2-C-methyl-D-erythritol 4-phosphate + NADP+ in the cytosol. 1-deoxy-D-xylulose reductoisomerase (EC 1.1.1.267), encoded by k141_49_190.
- 2-C-methyl-D-erythritol 4-phosphate + CTP + H+ -> 4-(cytidine 5'-diphospho)-2-C-methyl-D-erythritol + Diphosphate in the cytosol. 2-C-methyl-D-erythritol 4-phosphate cytidylyltransferase (EC 2.7.7.60), encoded by k141_30_65.
- 4-(cytidine 5'-diphospho)-2-C-methyl-D-erythritol + ATP -> 2-phospho-4-(cytidine 5'-diphospho)-2-C-methyl-D-erythritol + ADP + H+ in the cytosol. 4-(cytidine 5'-diphospho)-2-C-methyl-D-erythritol kinase (EC 2.7.1.148), encoded by k141_30_48.
- 2-phospho-4-(cytidine 5'-diphospho)-2-C-methyl-D-erythritol -> 2-C-methyl-D-erythritol 2,4-cyclodiphosphate + CMP in the cytosol. 2-C-methyl-D-erythritol 2,4-cyclodiphosphate synthase (EC 4.6.1.12), encoded by k141_72_9.
- 2-C-methyl-D-erythritol 2,4-cyclodiphosphate + NADH -> 1-hydroxy-2-methyl-2-(E)-butenyl 4-diphosphate + H2O + NAD+ in the cytosol. 2C-methyl-D-erythritol 2,4 cyclodiphosphate dehydratase, encoded by k141_23_46.
- 1-hydroxy-2-methyl-2-(E)-butenyl 4-diphosphate + H+ + NADH -> Dimethylallyl diphosphate + H2O + NAD+ in the cytosol. 1-hydroxy-2-methyl-2-(E)-butenyl 4-diphosphate reductase (dmpp) (EC 1.17.1.2), encoded by k141_50_86 or k141_57_42.
- Dimethylallyl diphosphate + Isopentenyl diphosphate -> Geranyl diphosphate + Diphosphate in the cytosol. Dimethylallyltranstransferase (EC 2.5.1.1), encoded by k141_23_37 or k141_42_60.
- Geranyl diphosphate + Isopentenyl diphosphate -> Farnesyl diphosphate + Diphosphate in the cytosol. Geranyltranstransferase (EC 2.5.1.10), encoded by k141_23_37 or k141_24_15 or k141_42_60.
- Farnesyl diphosphate + 5 Isopentenyl diphosphate -> All-trans-Octaprenyl diphosphate + 5 Diphosphate in the cytosol. Octaprenyl pyrophosphate synthase (EC 2.5.1.90), encoded by k141_42_60.
- 1,4-Dihydroxy-2-naphthoate + H+ + All-trans-Octaprenyl diphosphate -> 2-Demethylmenaquinol 8 + CO2 + Diphosphate in the cytosol. 1,4-dihydroxy-2-naphthoate octaprenyltransferase (EC 2.5.1.74), encoded by k141_42_70 and k141_73_71.
- 2-Demethylmenaquinol 8 + S-Adenosyl-L-methionine -> S-Adenosyl-L-homocysteine + H+ + Menaquinol 8 in the cytosol. S-adenosylmethione:2-demthylmenaquinole methyltransferase (menaquinone 8) (EC 2.1.1.163), encoded by k141_42_167.
- 4-Hydroxybenzoate + All-trans-Octaprenyl diphosphate -> 3-Octaprenyl-4-hydroxybenzoate + Diphosphate in the cytosol. Hydroxybenzoate octaprenyltransferase (EC 2.5.1.39), encoded by k141_73_71.
- 3-Octaprenyl-4-hydroxybenzoate + H+ -> 2-Octaprenylphenol + CO2 in the cytosol. Octaprenyl-hydroxybenzoate decarboxylase (EC 4.1.1.98), encoded by k141_29_23 or k141_42_70.
- 2-Octaprenylphenol + 0.5 O2 -> 2-Octaprenyl-6-hydroxyphenol in the cytosol. 2-Octaprenylphenol hydroxylase, no gene assigned.
- Farnesyl diphosphate + 8 Isopentenyl diphosphate + H+ -> 8 Diphosphate + Undecaprenyl diphosphate in the cytosol. Undecaprenyl diphosphate synthase (EC 2.5.1.31), encoded by k141_24_15 or (k141_24_15 and k141_42_60).
- 1-hydroxy-2-methyl-2-(E)-butenyl 4-diphosphate + H+ + NADH -> H2O + Isopentenyl diphosphate + NAD+ in the cytosol. 1-hydroxy-2-methyl-2-(E)-butenyl 4-diphosphate reductase (ipdp) (EC 1.17.1.2), encoded by k141_50_86 or k141_57_42.
- 1-deoxy-D-xylulose 5-phosphate + NAD+ + O-Phospho-4-hydroxy-L-threonine -> CO2 + 2 H2O + H+ + NADH + Pyridoxine 5'-phosphate + Phosphate in the cytosol. Pyridoxine 5'-phosphate synthase, encoded by k141_24_17 or k141_64_11.
- NAD+ + Pyridoxine 5'-phosphate -> H+ + NADH + Pyridoxal 5'-phosphate in the cytosol. Pyridoxine 5'-phosphate oxidase (anaerboic, no gene assigned.
- D-Alanine + Pyridoxal 5'-phosphate -> Pyridoxamine 5'-phosphate + Pyruvate in the cytosol. D-alanine transaminase, encoded by k141_47_58.
- L-Alanine + Pyridoxal 5'-phosphate -> Pyridoxamine 5'-phosphate + Pyruvate in the cytosol. Alanine transaminase, encoded by k141_47_58.
- Glyceraldehyde 3-phosphate + L-Glutamine + D-Ribulose 5-phosphate <-> L-Glutamate + 3 H2O + H+ + Phosphate + Pyridoxal 5'-phosphate in the cytosol. Pyridoxal 5-phosphate synthase (EC 4.3.3.6), no gene assigned.
- ATP + L-Glutamate + TRNA (Glu) -> AMP + L-Glutamyl-tRNA(Glu) + Diphosphate in the cytosol. Glutamyl-tRNA synthetase (EC 6.1.1.17, 6.1.1.24), encoded by k141_14_57 or k141_40_19.
- L-Glutamyl-tRNA(Glu) + H+ + NADPH -> L-Glutamate 1-semialdehyde + NADP+ + TRNA (Glu) in the cytosol. Glutamyl-tRNA reductase (EC 1.2.1.70), no gene assigned.
- L-Glutamate 1-semialdehyde + H2O + NADP+ -> L-Glutamate + 2 H+ + NADPH in the cytosol. GSEALD, no gene assigned.
- L-Glutamate + 2-Oxo-3-hydroxy-4-phosphobutanoate <-> 2-Oxoglutarate + O-Phospho-4-hydroxy-L-threonine in the cytosol. O-Phospho-4-hydroxy-L-threonine:2-oxoglutarate aminotransferase (EC 2.6.1.52), encoded by k141_75_57.
- 2-Oxoglutarate + H+ + Isochorismate -> 2-succinyl-5-enolpyruvyl-6-hydroxy-3-cyclohexene-1-carboxylate + CO2 in the cytosol. 2-succinyl-5-enolpyruvyl-6-hydroxy-3-cyclohexene-1-carboxylate synthase (EC 2.2.1.9), no gene assigned.
- 2-succinyl-5-enolpyruvyl-6-hydroxy-3-cyclohexene-1-carboxylate -> 2-Succinyl-6-hydroxy-2,4-cyclohexadiene-1-carboxylate + Pyruvate in the cytosol. 2-succinyl-6-hydroxy-2,4-cyclohexadiene 1-carboxylate synthase (EC 4.2.99.20), encoded by k141_24_6.
- 2-Succinyl-6-hydroxy-2,4-cyclohexadiene-1-carboxylate -> H2O + O-Succinylbenzoate in the cytosol. O-succinylbenzoate-CoA synthase (EC 4.2.1.113), no gene assigned.
- ATP + CoA + O-Succinylbenzoate -> AMP + Diphosphate + O-Succinylbenzoyl-CoA in the cytosol. O-succinylbenzoate-CoA ligase (EC 6.2.1.26), encoded by k141_73_73.
- O-Succinylbenzoyl-CoA -> CoA + 1,4-Dihydroxy-2-naphthoate in the cytosol. Naphthoate synthase (EC 4.1.3.36), no gene assigned.
- H2O + O-Phospho-4-hydroxy-L-threonine -> 4-Hydroxy-L-threonine + Phosphate in the cytosol. 4-Hydroxy-L-threonine synthase (EC 4.2.3.1), encoded by k141_37_29.
- ATP + L-Cysteine + 1-deoxy-D-xylulose 5-phosphate + L-Tyrosine -> 4-Hydroxy-benzyl alcohol + 4-Methyl-5-(2-phosphoethyl)-thiazole + L-Alanine + AMP + CO2 + H2O + H+ + Diphosphate in the cytosol. Thiazole phosphate synthesis, no gene assigned.
- 2-Methyl-4-amino-5-hydroxymethylpyrimidine diphosphate + 4-Methyl-5-(2-phosphoethyl)-thiazole + H+ -> Diphosphate + Thiamin monophosphate in the cytosol. Thiamine-phosphate diphosphorylase (EC 2.5.1.3), no gene assigned.
- ATP + Thiamin monophosphate -> ADP + Thiamine diphosphate in the cytosol. Thiamine-phosphate kinase (EC 2.7.4.16), encoded by k141_12_55 or k141_16_7 or k141_50_79.
- H2O + Thiamine diphosphate -> H+ + Phosphate + Thiamin monophosphate in the cytosol. Thiamin pyrophosphatase (EC 3.6.1.-, 3.6.1.15), encoded by k141_43_89.
- L-Aspartate + H+ -> Beta-Alanine + CO2 in the cytosol. Aspartate 1-decarboxylase (EC 4.1.1.11, 4.1.1.15), encoded by k141_30_73 or k141_49_114.
- Beta-Alanine + ATP + (R)-Pantoate -> AMP + H+ + (R)-Pantothenate + Diphosphate in the cytosol. Pantothenate synthase (EC 6.3.2.1), encoded by k141_30_72.
- ATP + (R)-Pantothenate -> D-4'-Phosphopantothenate + ADP + H+ in the cytosol. Pantothenate kinase (EC 2.7.1.33), encoded by k141_29_36.
- D-4'-Phosphopantothenate + CTP + L-Cysteine -> N-((R)-4-Phosphopantothenoyl)-L-cysteine + CMP + H+ + Diphosphate in the cytosol. Phosphopantothenate-cysteine ligase (EC 6.3.2.5), encoded by k141_50_38.
- N-((R)-4-Phosphopantothenoyl)-L-cysteine + H+ -> CO2 + Pantetheine 4'-phosphate in the cytosol. Phosphopantothenoylcysteine decarboxylase (EC 4.1.1.36), encoded by k141_50_38.
- ATP + H+ + Pantetheine 4'-phosphate -> Dephospho-CoA + Diphosphate in the cytosol. Pantetheine-phosphate adenylyltransferase (EC 2.7.7.3), encoded by k141_69_53.
- ATP + Dephospho-CoA -> ADP + CoA + H+ in the cytosol. Dephospho-CoA kinase (EC 2.7.1.24), encoded by k141_49_205.
- L-Aspartate + Ubiquinone-8 -> H+ + Iminoaspartate + Ubiquinol-8 in the cytosol. L-aspartate oxidase, encoded by k141_50_56.
- Dihydroxyacetone phosphate + Iminoaspartate -> 2 H2O + Phosphate + Quinolinate in the cytosol. Quinolinate synthase (EC 2.5.1.72), encoded by k141_43_101.
- 2 H+ + 5-Phospho-alpha-D-ribose 1-diphosphate + Quinolinate -> CO2 + Nicotinate D-ribonucleotide + Diphosphate in the cytosol. Nicotinate-nucleotide diphosphorylase (carboxylating) (EC 2.4.2.19), encoded by k141_17_26.
- L-Aspartate + Menaquinone 8 -> H+ + Iminoaspartate + Menaquinol 8 in the cytosol. L-aspartate oxidase, encoded by k141_50_56.
- L-Aspartate + Fumarate -> H+ + Iminoaspartate + Succinate in the cytosol. L-aspartate oxidase (EC 1.5.99), encoded by k141_50_56.
- L-Aspartate + O2 -> Hydrogen peroxide + H+ + Iminoaspartate in the cytosol. L-aspartate oxidase (EC 1.4.3.16), encoded by k141_50_56.
- Chorismate -> 4-Hydroxybenzoate + Pyruvate in the cytosol. Chorismate pyruvate lyase (EC 4.1.3.40), no gene assigned.
- D-Ribulose 5-phosphate -> 3,4-dihydroxy-2-butanone 4-phosphate + Formate in the cytosol. 3,4-Dihydroxy-2-butanone-4-phosphate synthase (EC 4.1.99.12), encoded by k141_75_42.
- 4-(1-D-Ribitylamino)-5-aminouracil + 3,4-dihydroxy-2-butanone 4-phosphate -> 6,7-Dimethyl-8-(1-D-ribityl)lumazine + 2 H2O + Phosphate in the cytosol. Riboflavin synthase (EC 2.5.1.78, 2.5.1.9), encoded by k141_30_33 or k141_64_36 or (k141_30_33 and k141_64_36).
- 2 6,7-Dimethyl-8-(1-D-ribityl)lumazine -> 4-(1-D-Ribitylamino)-5-aminouracil + Riboflavin C17H20N4O6 in the cytosol. Riboflavin synthase (EC 2.5.1.9), encoded by k141_30_33 or k141_64_36 or (k141_30_33 and k141_64_36).
- ATP + Riboflavin C17H20N4O6 -> ADP + FMN C17H19N4O9P + H+ in the cytosol. Riboflavin kinase (EC 2.7.1.26), encoded by k141_30_76 or k141_73_28.
- ATP + FMN C17H19N4O9P + H+ -> FAD + Diphosphate in the cytosol. FMN adenylyltransferase (EC 2.7.7.2), encoded by k141_30_76 or k141_73_28.
- FMN C17H19N4O9P + H+ + NADH -> Reduced FMN + NAD+ in the cytosol. FMN reductase (EC 1.5.1.-, 1.5.1.36, 1.5.1.39, 1.5.1.41, 1.5.1.42), encoded by k141_42_172.
- FMN C17H19N4O9P + H+ + NADPH -> Reduced FMN + NADP+ in the cytosol. FMN reductase (EC 1.5.1.-, 1.5.1.38, 1.5.1.39), encoded by k141_42_172 or k141_75_9.
- D-Erythrose 4-phosphate + H2O + NAD+ <-> 4-Phospho-D-erythronate + 2 H+ + NADH in the cytosol. Erythrose 4-phosphate dehydrogenase (EC 1.2.1.72), encoded by k141_31_28.
- 4-Phospho-D-erythronate + NAD+ <-> H+ + NADH + 2-Oxo-3-hydroxy-4-phosphobutanoate in the cytosol. Erythronate 4-phosphate (4per) dehydrogenase (EC 1.1.1.290), encoded by k141_1_149 or k141_75_14.
- ATP + GDP -> AMP + H+ + Guanosine 3',5'-bis(diphosphate) in the cytosol. GDP diphosphokinase (EC 2.7.6.5), encoded by k141_42_114 or k141_75_93.
- H2O + Guanosine 3',5'-bis(diphosphate) -> GDP + Diphosphate in the cytosol. Guanosine-3',5'-bis(diphosphate) 3'-diphosphatase (EC 3.1.7.2), encoded by k141_73_63 or k141_75_93.
- Oxidized glutathione + H+ + NADPH <-> 2 Reduced glutathione + NADP+ in the cytosol. Glutathione oxidoreductase (EC 1.8.1.7), encoded by k141_60_1.
- Reduced glutathione + H2O -> Cys Gly + L-Glutamate in the periplasm. Glutathione hydralase (periplasmic) (EC 3.4.19.13), no gene assigned.
- GTP + H2O -> 2-Amino-4-hydroxy-6-(erythro-1,2,3-trihydroxypropyl)dihydropteridine triphosphate + Formate + H+ in the cytosol. GTP cyclohydrolase I (EC 3.5.4.16), encoded by k141_43_90.
- 2-Amino-4-hydroxy-6-(erythro-1,2,3-trihydroxypropyl)dihydropteridine triphosphate + H2O -> Dihydroneopterin monophosphate + H+ + Diphosphate in the cytosol. Dihydroneopterin triphosphate pyrophosphatase (EC 3.6.1.67), encoded by k141_12_20 or k141_1_181 or k141_57_93.
- Dihydroneopterin monophosphate + H2O -> Dihydroneopterin + Phosphate in the cytosol. Dihydroneopterin monophosphate dephosphorylase (EC 3.6.1.-), encoded by k141_12_20 or k141_1_181 or k141_40_29 or k141_57_93.
- Dihydroneopterin <-> 6-hydroxymethyl dihydropterin + Glycolaldehyde in the cytosol. Dihydroneopterin aldolase reversible (EC 4.1.2.25), encoded by k141_53_1.
- 6-hydroxymethyl dihydropterin + ATP -> 6-hydroxymethyl-dihydropterin pyrophosphate + AMP + H+ in the cytosol. 6-hydroxymethyl-dihydropterin pyrophosphokinase (EC 2.7.6.3), encoded by k141_43_162.
- GTP + 3 H2O -> 2,5-Diamino-6-(ribosylamino)-4-(3H)-pyrimidinone 5'-phosphate + Formate + 2 H+ + Diphosphate in the cytosol. GTP cyclohydrolase II (25drapp) (EC 3.5.4.25), encoded by k141_75_42.
- 2,5-Diamino-6-(ribosylamino)-4-(3H)-pyrimidinone 5'-phosphate + H2O + H+ -> 5-Amino-6-(5'-phosphoribosylamino)uracil + Ammonium in the cytosol. Diaminohydroxyphosphoribosylaminopryrimidine deaminase (25drapp) (EC 3.5.4.26), no gene assigned.
- 5-Amino-6-(5'-phosphoribosylamino)uracil + H+ + NADPH -> 5-Amino-6-(5'-phosphoribitylamino)uracil + NADP+ in the cytosol. 5-amino-6-(5-phosphoribosylamino)uracil reductase (EC 1.1.1.193), encoded by k141_61_35.
- 5-Amino-6-(5'-phosphoribitylamino)uracil + H2O -> 4-(1-D-Ribitylamino)-5-aminouracil + Phosphate in the cytosol. Pyrimidine phosphatase (EC 3.1.3.-, 3.1.3.104), encoded by k141_30_33 and k141_64_36.
- ATP + GTP -> AMP + Guanosine 3'-diphosphate 5'-triphosphate + H+ in the cytosol. GTP diphosphokinase (EC 2.7.6.5), encoded by k141_42_114 or k141_75_93.
- Guanosine 3'-diphosphate 5'-triphosphate + H2O -> GTP + Diphosphate in the cytosol. Guanosine 3'-diphosphate 5'-triphosphate 3'-diphosphatase (EC 3.1.7.2), encoded by k141_73_63 or k141_75_93.
- Chorismate <-> Isochorismate in the cytosol. Isochorismate synthase (EC 5.4.4.2), no gene assigned.
- ATP + L-Threonine -> ADP + H+ + L-Threonine O-3-phosphate in the cytosol. L threonine kinase (EC 2.7.1.177), encoded by k141_75_115.
- 3-Methyl-2-oxobutanoate + H2O + 5,10-Methylenetetrahydrofolate -> 2-Dehydropantoate + 5,6,7,8-Tetrahydrofolate in the cytosol. 3-methyl-2-oxobutanoate hydroxymethyltransferase (EC 2.1.2.11), encoded by k141_40_16.
- 2-Dehydropantoate + H+ + NADPH -> NADP+ + (R)-Pantoate in the cytosol. 2-dehydropantoate 2-reductase (EC 1.1.1.169), encoded by k141_37_34.
- H2O + NAD+ -> AMP + 2 H+ + NMN in the cytosol. NAD diphosphatase (EC 3.6.1.22, 3.6.1.9), encoded by k141_49_160 or k141_51_3.
- ATP + H+ + NMN -> NAD+ + Diphosphate in the cytosol. Nicotinamide-nucleotide adenylyltransferase (EC 2.7.7.1, 2.7.7.18), encoded by k141_75_60.
- H2O + NMN -> Ammonium + Nicotinate D-ribonucleotide in the cytosol. Nicotinamide-nucleotide amidase (EC 3.5.1.42), encoded by k141_1_151.
- ATP + NAD+ -> ADP + H+ + NADP+ in the cytosol. NAD kinase (EC 2.7.1.23), encoded by k141_24_16.
- H2O + NAD+ -> ADPribose + H+ + Nicotinamide in the cytosol. NAD nucleosidase (EC 3.2.2.5, 3.2.2.6, 3.5.1.-), no gene assigned.
- ATP + Deamino-NAD+ + Ammonium -> AMP + H+ + NAD+ + Diphosphate in the cytosol. NAD synthase (nh3) (EC 6.3.1.5, 6.3.5.1), encoded by k141_12_44 or k141_36_33.
- 5-amino-1-(5-phospho-D-ribosyl)imidazole + H2O + NAD+ -> 4-Amino-2-methyl-5-phosphomethylpyrimidine + 2 Formate + 3 H+ + NADH in the cytosol. 4-amino-2-methyl-5-phosphomethylpyrimidine synthetase, no gene assigned.
- 4-Amino-2-methyl-5-phosphomethylpyrimidine + ATP -> 2-Methyl-4-amino-5-hydroxymethylpyrimidine diphosphate + ADP in the cytosol. Phosphomethylpyrimidine kinase (EC 2.7.4.7), no gene assigned.

Genes: k141_37_29, k141_43_104, k141_70_6, k141_47_58, k141_42_167, k141_61_35, k141_30_73, k141_49_114, k141_50_56, k141_30_48, k141_75_42, k141_1_100, k141_1_101, k141_47_57, k141_49_204, k141_57_47, k141_42_70, k141_73_71, k141_53_1, k141_23_37, k141_42_60, k141_50_86, k141_57_42, k141_12_20, k141_1_181, k141_40_29, k141_57_93, k141_49_205, k141_37_34, k141_49_190, k141_64_185, k141_31_28, k141_30_76, k141_73_28, k141_42_172, k141_75_9, k141_42_114, k141_75_93, k141_73_63, k141_14_57, k141_40_19, k141_24_15, k141_60_1, k141_43_90, k141_43_162, k141_75_115, k141_23_46, k141_72_9, k141_30_65, k141_40_16, k141_49_160, k141_51_3, k141_24_16, k141_12_44, k141_36_33, k141_75_60, k141_1_151, k141_17_26, k141_75_57, k141_29_23, k141_30_72, k141_24_17, k141_64_11, k141_1_149, k141_75_14, k141_30_33, k141_64_36, k141_29_36, k141_50_38, k141_69_53, k141_43_101, k141_24_6, k141_73_73, k141_43_89, k141_12_55, k141_16_7, k141_50_79